28129.60 (emmamglass/Bacterial_Pathogens_GENRE_Database): Carotenoid biosynthesis
Organism: Prevotella denticola
6 reactions and 1 gene.
The model file names no subsystems; reactions are grouped by the subsystem or pathway that their identifiers have in BiGG, VMH, KEGG or MetaCyc, so a group may be only a fragment of its pathway.
The model names genes by KEGG entries, such as maru:FIU81_13870. These are probably homologs, not this organism's own genes.

1. S-Adenosyl-L-Methionine:Demethylspheroidene O-Methyltransferase, EC 2.1.1.-, 2.1.1.210
   3,4-Dehydrorhodopin + S-Adenosyl-L-methionine ⇌ Anhydrorhodovibrin + S-Adenosyl-homocysteine + H+  (cytosol)
   Genes: maru:FIU81_13870

2. S-Adenosyl-L-Methionine:Demethylspheroidene O-Methyltransferase, EC 2.1.1.-, 2.1.1.210
   Hydroxyspirilloxanthin + S-Adenosyl-L-methionine ⇌ Spirilloxanthin + S-Adenosyl-homocysteine + H+  (cytosol)
   Genes: maru:FIU81_13870

3. S-Adenosyl-L-Methionine:Demethylspheroidene O-Methyltransferase, EC 2.1.1.210
   Rhodopin + S-Adenosyl-L-methionine ⇌ 3,4-Dihydroanhydrorhodovibrin + S-Adenosyl-homocysteine + H+  (cytosol)
   Genes: maru:FIU81_13870

4. S-Adenosyl-L-Methionine:Demethylspheroidene O-Methyltransferase, EC 2.1.1.210
   3',4'-Dihydrorhodovibrin + S-Adenosyl-L-methionine ⇌ 3,4,3',4'-Tetrahydrospirilloxanthin + S-Adenosyl-homocysteine + H+  (cytosol)
   Genes: maru:FIU81_13870

5. S-Adenosyl-L-Methionine:Demethylspheroidene O-Methyltransferase, EC 2.1.1.210
   Demethylspheroidene + S-Adenosyl-L-methionine ⇌ Spheroidene + S-Adenosyl-homocysteine + H+  (cytosol)
   Genes: maru:FIU81_13870

6. Demethylspheroidene O-Methyltransferase, EC 2.1.1.-, 2.1.1.210
   Methoxyneurosporene → Chloroxanthin  (cytosol)
   Genes: maru:FIU81_13870